AGORA2 Escherichia coli 2785200: Tryptophan metabolism
Organism: Escherichia coli 2785200
18 reactions and 27 genes.

1. 5-Hydroxy-L-Tryptophan Decarboxy-Lyase (5HLTDL), EC 4.1.1.28
   5-hydroxy-L-tryptophan + H+ -> CO2 + Serotonin  (cytosol)
   Genes: WP_001724165.1 or EC2785200_RS23265

2. 5-Hydroxykynurenamine Decarboxy-Lyase (5HXKYNDCL), EC 4.1.1.28
   5-hydroxykynurenine + H+ -> 5-Hydroxykynurenamine + CO2  (cytosol)
   Genes: EC2785200_RS23265 or WP_001724165.1

3. Acetyl Coenzyme A C-Acetyltransferase (ACACT1r), EC 2.3.1.9
   2 Acetyl-CoA <-> Acetoacetyl-CoA + CoA  (cytosol)
   Genes: (EC2785200_RS14710 or WP_000531952.1 or EC2785200_RS14110 or EC2785200_RS22680 or WP_000438735.1) or (EC2785200_RS17080 or EC2785200_RS22680 or WP_000656030.1 or WP_001723720.1 or EC2785200_RS14710 or EC2785200_RS14110)

4. anthranilate synthase (ANS), EC 4.1.3.27
   chorismate + L-glutamine -> anthranilate + L-glutamate + H+ + Pyruvate  (cytosol)
   Genes: 1116016.3.1775_2_5.peg or 1116016.3.1776_1.peg

5. anthranilate phosphoribosyltransferase (ANPRT), EC 2.4.2.18
   anthranilate + 5-Phospho-alpha-D-ribose 1-diphosphate -> Diphosphate + N-(5-Phospho-D-ribosyl)anthranilate  (cytosol)
   Genes: 1116016.3.1775_2_5.peg

6. phosphoribosylanthranilate isomerase (PRAI), EC 5.3.1.24
   N-(5-Phospho-D-ribosyl)anthranilate <-> 1-(2-Carboxyphenylamino)-1-deoxy-D-ribulose 5-phosphate  (cytosol)
   Genes: 1116016.3.1774_9_6.peg

7. indole-3-glycerol-phosphate synthase (IGPS), EC 4.1.1.48
   1-(2-Carboxyphenylamino)-1-deoxy-D-ribulose 5-phosphate + H+ -> C-(3-Indolyl)-glycerol 3-phosphate + CO2 + H2O  (cytosol)
   Genes: 1116016.3.1774_9_6.peg

8. tryptophan synthase (indoleglycerol phosphate) (TRPS1), EC 4.2.1.20
   C-(3-Indolyl)-glycerol 3-phosphate + L-serine -> Glyceraldehyde 3-phosphate + H2O + L-tryptophan  (cytosol)
   Genes: 1116016.3.1772_10.peg or 1116016.3.1773_11.peg

9. (1S,2R)-1-C-(indol-3-yl)glycerol 3-phosphate (TRPS3r), EC 4.2.1.20
   C-(3-Indolyl)-glycerol 3-phosphate <-> Glyceraldehyde 3-phosphate + Indole  (cytosol)
   Genes: (EC2785200_RS09020 and EC2785200_RS09025) or EC2785200_RS03840

10. tryptophan synthase (indole) (TRPS2), EC 4.2.1.122, 4.2.1.20
   Indole + L-serine -> H2O + L-tryptophan  (cytosol)
   Genes: (EC2785200_RS09025 and EC2785200_RS09020) or EC2785200_RS03840

11. L-Tryptophan Decarboxy-Lyase (LTDCL), EC 4.1.1.28
   H+ + L-tryptophan -> CO2 + Tryptamine  (cytosol)
   Genes: EC2785200_RS23265 or WP_001724165.1

12. Tryptophan 2-monooxygenase (L_TRPCOO), EC 1.13.12.3
   O2 + L-tryptophan -> CO2 + H2O + Indole-3-acetamide  (cytosol)

13. Tryptophanase (L-tryptophan) irreversible (TRPAS2i)
   H2O + L-tryptophan -> Indole + Ammonium + Pyruvate  (cytosol)

14. anthranilate synthase 2 (ANS2), EC 4.1.3.27
   chorismate + Ammonium -> anthranilate + H2O + H+ + Pyruvate  (cytosol)
   Genes: (EC2785200_RS09035 and EC2785200_RS09040) or (EC2785200_RS03670 or WP_001723157.1)

15. 5-(2-Formylethyl)-4,6-dihydroxypicolinate: NADP+ Oxidoreductase (FEDHPNTOR)
   5-(beta-Formylethyl)-4,6-dihydroxypicolinate + H2O + NADP+ <-> 5-(beta-Carboxyethyl)-4,6-dihydroxypicolinate + 2 H+ + NADPH  (cytosol)
   Genes: WP_000799956.1 or EC2785200_RS20190

16. 5-(2-Formylethyl)-4,6-dihydroxypicolinate: NAD+ Oxidoreductase (FEDHPOR)
   5-(beta-Formylethyl)-4,6-dihydroxypicolinate + H2O + NAD+ <-> 5-(beta-Carboxyethyl)-4,6-dihydroxypicolinate + 2 H+ + NADH  (cytosol)
   Genes: EC2785200_RS20190 or WP_000799956.1

17. Catalase (HMR_4227), EC 1.11.1.6
   2 3-hydroxyanthranilate + 4 O2 -> Cinnavalininate + 2 Hydrogen peroxide + 4 H+ + 2 superoxide  (cytosol)
   Genes: EC2785200_RS11465 or EC2785200_RS23195

18. Picolinic Acid Decarboxylase (PCLAD), EC 4.1.1.45
   cis,cis-2-amino-3-(3-oxoprop-1-enyl)but-2-enedioate + H+ -> 2-aminomuconate 6-semialdehyde(1-) + CO2  (cytosol)
   Genes: WP_001265681.1